A KEGG organism pathway
Organism: Magnetospirillum gryphiswaldense MSR-1 v2 (Prokaryotes > Bacteria > Alphaproteobacteria > Magnetospirillum)
Projected from a reference pathway through KEGG orthologs, so not all of it need apply to this organism.
Only part of this genome's gene assignments is listed here.

## Reaction sequence 1 (genes listed for only part of it)
1) Glycine + NAD+ => ADP-5-ethyl-4-methylthiazole-2-carboxylate. Reaction R12026.
2) ADP-5-ethyl-4-methylthiazole-2-carboxylate => 2-(2-Carboxy-4-methylthiazol-5-yl)ethyl phosphate. Reaction R10711.
3) New starting compound: Aminoimidazole ribotide => 4-Amino-2-methyl-5-(phosphooxymethyl)pyrimidine. Aminoimidazole ribotide + S-Adenosyl-L-methionine <=> 4-Amino-2-methyl-5-(phosphooxymethyl)pyrimidine + 5'-Deoxyadenosine + L-Methionine + Formate + CO (R03472, EC 4.1.99.17). Catalysed by phosphomethylpyrimidine synthase: thiC (MGMSRv2__0065).
4) 4-Amino-2-methyl-5-(phosphooxymethyl)pyrimidine => 4-Amino-5-hydroxymethyl-2-methylpyrimidine diphosphate. ATP + 4-Amino-2-methyl-5-(phosphooxymethyl)pyrimidine <=> ADP + 4-Amino-5-hydroxymethyl-2-methylpyrimidine diphosphate (R04509, EC 2.7.4.7). Catalysed by hydroxymethylpyrimidine/phosphomethylpyrimidine kinase: thiD (MGMSRv2__1698).
5) 4-Amino-5-hydroxymethyl-2-methylpyrimidine diphosphate + 2-(2-Carboxy-4-methylthiazol-5-yl)ethyl phosphate => Thiamin monophosphate. Reaction R10712.
6) Thiamin monophosphate => Thiamin diphosphate. ATP + Thiamin monophosphate <=> ADP + Thiamin diphosphate (R00617, EC 2.7.4.16). Catalysed by thiamine-monophosphate kinase: thiL (MGMSRv2__1166).

## Further reactions
  1-Deoxy-D-xylulose 5-phosphate + Iminoglycine + Thiocarboxy-[sulfur-carrier protein] => 2-[(2R,5Z)-2-Carboxy-4-methylthiazol-5(2H)-ylidene]ethyl phosphate. 1-Deoxy-D-xylulose 5-phosphate + Iminoglycine + Thiocarboxy-[sulfur-carrier protein] <=> 2-[(2R,5Z)-2-Carboxy-4-methylthiazol-5(2H)-ylidene]ethyl phosphate + Sulfur-carrier protein + 2 H2O (R10247, EC 2.8.1.10). Catalysed by thiazole synthase: thiG (MGMSRv2__0542).
  4-Amino-5-hydroxymethyl-2-methylpyrimidine => 4-Amino-2-methyl-5-(phosphooxymethyl)pyrimidine. ATP + 4-Amino-5-hydroxymethyl-2-methylpyrimidine <=> ADP + 4-Amino-2-methyl-5-(phosphooxymethyl)pyrimidine (R03471, EC 2.7.1.49). Catalysed by hydroxymethylpyrimidine/phosphomethylpyrimidine kinase: thiD.
  Thiamin diphosphate => Thiamin triphosphate. Thiamin diphosphate + ADP <=> Thiamin triphosphate + AMP (R11319, EC 2.7.4.3). Catalysed by adenylate kinase: adk (MGMSRv2__0059).
  D-Glyceraldehyde 3-phosphate + Pyruvate => 1-Deoxy-D-xylulose 5-phosphate. Pyruvate + D-Glyceraldehyde 3-phosphate <=> 1-Deoxy-D-xylulose 5-phosphate + CO2 (R05636, EC 2.2.1.7). Catalysed by 1-deoxy-D-xylulose-5-phosphate synthase: dxs (MGMSRv2__1278).
  [Enzyme]-cysteine + L-Cysteine => [Enzyme]-S-sulfanylcysteine. [Enzyme]-cysteine + L-Cysteine <=> [Enzyme]-S-sulfanylcysteine + L-Alanine (R07460, EC 2.8.1.7). Catalysed by cysteine desulfurase: iscS (MGMSRv2__1386), nifS (MGMSRv2__1387).

The pathway described above: Thiamine metabolism - Magnetospirillum gryphiswaldense MSR-1 v2
KEGG pathway mgy00730
Class: Metabolism > Metabolism of cofactors and vitamins
